One subsystem of bin_48 (msysbio/microbetag), a genome-scale metabolic model of an organism or community that the file does not name: 101 reactions and 110 genes.
The model file names no subsystems; reactions are grouped by the subsystem or pathway that their identifiers have in BiGG, VMH, KEGG or MetaCyc, so a group may be only a fragment of its pathway.

1. ADNt2r
   H+ [extracellular space] + Adenosine [extracellular space] <=> Adenosine [cytosol] + H+ [cytosol]
   Genes: bin_48.peg.3013

2. nitrite transport in via proton symport, reversible
   Nitrite [extracellular space] + H+ [extracellular space] <=> Nitrite [cytosol] + H+ [cytosol]
   Genes: bin_48.peg.2725 or bin_48.peg.2717 or bin_48.peg.2725

3. Nitrate reductase (Menaquinol-8) (periplasm)
   Nitrate [cytosol] + 2 H+ [cytosol] + Menaquinol 8 [cytosol] <=> H2O [cytosol] + 2 H+ [extracellular space] + Nitrite [cytosol] + Menaquinone 8 [cytosol]
   Genes: (bin_48.peg.2728 and bin_48.peg.2727 and bin_48.peg.2729 and bin_48.peg.2726) or bin_48.peg.2721 or bin_48.peg.2718 or bin_48.peg.2720

4. Nitrate reductase cytochrome-c type (2 protons translocated)
   Cytochrome-C-red [cytosol] + 3 H+ [extracellular space] + Nitrate [cytosol] <=> Cytochrome-C-ox [cytosol] + H2O [cytosol] + Nitrite [cytosol]
   Genes: bin_48.peg.2726 or bin_48.peg.2727 or bin_48.peg.2729 or bin_48.peg.2728 or bin_48.peg.2719 or bin_48.peg.2721 or bin_48.peg.2718 or bin_48.peg.2720

5. hydrogenase (ubiquinone-8: 2 protons) (periplasm), EC 1.18.99.1
   H2 [cytosol] + Ubiquinone-8 [cytosol] + 2 H+ [cytosol] => Ubiquinol-8 [cytosol] + 2 H+ [extracellular space]
   Genes: bin_48.peg.1680

6. L-methionine R-oxide transport via ABC system
   L-methionine R-oxide [extracellular space] + H2O [cytosol] + ATP [cytosol] => L-methionine R-oxide [cytosol] + ADP [cytosol] + Phosphate [cytosol] + H+ [cytosol]
   Genes: bin_48.peg.3627 and bin_48.peg.1049 and bin_48.peg.1048

7. Lead (Pb+2) ABC transporter
   Pb [cytosol] + H2O [cytosol] + ATP [cytosol] => Pb [extracellular space] + ADP [cytosol] + Phosphate [cytosol] + H+ [cytosol]
   Genes: bin_48.peg.320

8. glycine transport in/out via proton symport, EC 2.A.3.1.-
   Glycine [extracellular space] + H+ [extracellular space] <=> Glycine [cytosol] + H+ [cytosol]
   Genes: bin_48.peg.1483 or bin_48.peg.620

9. deoxyuridine transport in via proton symport (periplasm)
   Deoxyuridine [extracellular space] + H+ [extracellular space] <=> Deoxyuridine [cytosol] + H+ [cytosol]
   Genes: bin_48.peg.3013

10. phosphate ABC transporter permease protein
   PPi [cytosol] + H+ [cytosol] => PPi [extracellular space] + H+ [extracellular space]
   Genes: bin_48.peg.788

11. salicin transport via PEP:Pyr PTS
   Phosphoenolpyruvate [cytosol] + Salicin [extracellular space] <=> Salicin-6P [cytosol] + Pyruvate [cytosol]
   Genes: bin_48.peg.758

12. D-glucosamine transport via PEP:Pyr PTS
   GLUM [extracellular space] + Phosphoenolpyruvate [cytosol] <=> D-Glucosamine phosphate [cytosol] + Pyruvate [cytosol]
   Genes: bin_48.peg.758

13. D-fructose transport via PEP:Pyr PTS
   D-Fructose [extracellular space] + Phosphoenolpyruvate [cytosol] <=> D-fructose-1-phosphate [cytosol] + Pyruvate [cytosol]
   Genes: bin_48.peg.758

14. mannitol transport via PEP:Pyr PTS
   D-Mannitol [extracellular space] + Phosphoenolpyruvate [cytosol] <=> D-mannitol-1-phosphate [cytosol] + Pyruvate [cytosol]
   Genes: bin_48.peg.758

15. maltose transport via PEP:Pyr PTS
   Maltose [extracellular space] + Phosphoenolpyruvate [cytosol] <=> maltose-6-phosphate [cytosol] + Pyruvate [cytosol]
   Genes: bin_48.peg.758

16. sucrose transport via PEP:Pyr PTS
   Sucrose [extracellular space] + Phosphoenolpyruvate [cytosol] <=> 6-Phosphosucrose [cytosol] + Pyruvate [cytosol]
   Genes: bin_48.peg.758

17. Galactitol transport via PEP:Pyr PTS
   Dulcose [extracellular space] + Phosphoenolpyruvate [cytosol] <=> Galactitol 1-phosphate [cytosol] + Pyruvate [cytosol]
   Genes: bin_48.peg.758

18. N-Acetyl-D-glucosamine transport via PEP:Pyr PTS
   N-Acetyl-D-glucosamine [extracellular space] + Phosphoenolpyruvate [cytosol] <=> Pyruvate [cytosol] + N-Acetyl-D-glucosamine 6-phosphate [cytosol]
   Genes: bin_48.peg.758

19. arbutin transport via PEP:Pyr PTS
   Ursin [extracellular space] + Phosphoenolpyruvate [cytosol] <=> Arbutin-6P [cytosol] + Pyruvate [cytosol]
   Genes: bin_48.peg.758

20. D-sorbitol transport via PEP:Pyr PTS (periplasm)
   Sorbitol [extracellular space] + Phosphoenolpyruvate [cytosol] <=> Sorbitol 6-phosphate [cytosol] + Pyruvate [cytosol]
   Genes: bin_48.peg.758

21. D-mannose transport via PEP:Pyr PTS
   D-Mannose [extracellular space] + Phosphoenolpyruvate [cytosol] <=> D-mannose-6-phosphate [cytosol] + Pyruvate [cytosol]
   Genes: bin_48.peg.758

22. D-glucose transport via PEP:Pyr PTS
   D-Glucose [extracellular space] + Phosphoenolpyruvate [cytosol] <=> D-glucose-6-phosphate [cytosol] + Pyruvate [cytosol]
   Genes: bin_48.peg.759 or bin_48.peg.758

23. trehalose transport via PEP:Pyr PTS
   TRHL [extracellular space] + Phosphoenolpyruvate [cytosol] <=> Trehalose 6-phosphate [cytosol] + Pyruvate [cytosol]
   Genes: bin_48.peg.758

24. Cadmium-translocating P-type ATPase, EC 3.6.3.3, 3.6.3.46, 3.A.3.-.-
   Cd2+ [cytosol] + H2O [cytosol] + ATP [cytosol] => Cd2+ [extracellular space] + ADP [cytosol] + Phosphate [cytosol] + H+ [cytosol]
   Genes: bin_48.peg.320

25. cadminum transport out via antiport
   H+ [extracellular space] + K+ [extracellular space] + Cd2+ [cytosol] <=> H+ [cytosol] + K+ [cytosol] + Cd2+ [extracellular space]
   Genes: bin_48.peg.1888 or bin_48.peg.2798 or bin_48.peg.2772 or bin_48.peg.2794 or bin_48.peg.2793 or bin_48.peg.2796

26. Cob(1)alamin transport via ABC system (periplasm), EC 3.6.3.33
   Cbl [extracellular space] + H2O [cytosol] + ATP [cytosol] => Cbl [cytosol] + ADP [cytosol] + Phosphate [cytosol] + H+ [cytosol]
   Genes: bin_48.peg.3390

27. INSt2r
   Inosine [extracellular space] + H+ [extracellular space] <=> Inosine [cytosol] + H+ [cytosol]
   Genes: bin_48.peg.3013

28. H2Ot5
   H2O [cytosol] => H2O [extracellular space]
   Genes: bin_48.peg.2195 or bin_48.peg.28

29. Transport of cytidine, extracellular
   Cytidine [extracellular space] + H+ [extracellular space] <=> Cytidine [cytosol] + H+ [cytosol]
   Genes: bin_48.peg.3013

30. NAD(P) transhydrogenase (periplasm), EC 1.6.1.1
   NADH [cytosol] + NADP [cytosol] + 2 H+ [extracellular space] <=> NAD [cytosol] + NADPH [cytosol] + 2 H+ [cytosol]
   Genes: bin_48.peg.2068 or bin_48.peg.2069 or bin_48.peg.2073

31. Transport of thymidine, extracellular
   Thymidine [extracellular space] + H+ [extracellular space] <=> Thymidine [cytosol] + H+ [cytosol]
   Genes: bin_48.peg.3013

32. L-arabinose transport via proton symport
   L-Arabinose [extracellular space] + H+ [extracellular space] <=> L-Arabinose [cytosol] + H+ [cytosol]
   Genes: bin_48.peg.3121

33. transport of (r)-3-hydroxybutanoate [extraorganism-cytosol](passive)
   (R)-3-Hydroxybutanoate [extracellular space] <=> (R)-3-Hydroxybutanoate [cytosol]
   Genes: bin_48.peg.1499

34. Ammonia transport via diffusion
   NH3 [extracellular space] <=> NH3 [cytosol]
   Genes: bin_48.peg.1009

35. nickel transport via ABC system, EC 3.6.3.24, 7.2.2.i
   Ni2+ [extracellular space] + H2O [cytosol] + ATP [cytosol] => Ni2+ [cytosol] + ADP [cytosol] + Phosphate [cytosol] + H+ [cytosol]
   Genes: bin_48.peg.3508

36. potassium irreversible transport via proton symporter, EC 2.A.37.-.-
   K+ [extracellular space] + H+ [extracellular space] <=> K+ [cytosol] + H+ [cytosol]
   Genes: bin_48.peg.2912 or bin_48.peg.2911

37. phosphate-transporting ATPase, EC 3.6.3.27, 3.A.1.7.-, 7.3.2.1
   Phosphate [extracellular space] + H2O [cytosol] + ATP [cytosol] => ADP [cytosol] + 2 Phosphate [cytosol] + H+ [cytosol]
   Genes: bin_48.peg.1823 or bin_48.peg.1825 or bin_48.peg.3199 or bin_48.peg.1824 or bin_48.peg.1822 or bin_48.peg.1152 or bin_48.peg.1155 or bin_48.peg.1165 or bin_48.peg.1161 or bin_48.peg.1163 or bin_48.peg.1157 or bin_48.peg.1167 or bin_48.peg.2349 or bin_48.peg.1730 or bin_48.peg.600 or bin_48.peg.1159

38. nonpolar-amino-acid-transporting ATPase, EC 3.6.3.22
   L-Methionine [extracellular space] + H2O [cytosol] + ATP [cytosol] => ADP [cytosol] + Phosphate [cytosol] + L-Methionine [cytosol] + H+ [cytosol]
   Genes: bin_48.peg.1050 or (bin_48.peg.3627 and bin_48.peg.1049 and bin_48.peg.1048)

39. cytochrome oxidase bo3 (ubiquinol-8: 2.5 protons)
   0.5 O2 [cytosol] + 2.5 H+ [cytosol] + Ubiquinol-8 [cytosol] => H2O [cytosol] + 2.5 H+ [extracellular space] + Ubiquinone-8 [cytosol]
   Genes: bin_48.peg.399 or bin_48.peg.2150 or bin_48.peg.2147 or (bin_48.peg.1228 and bin_48.peg.1229) or bin_48.peg.2149 or bin_48.peg.2148 or (bin_48.peg.1681 and bin_48.peg.1680)

40. Transport of deoxyadenosine, extracellular
   Deoxyadenosine [extracellular space] + H+ [extracellular space] <=> Deoxyadenosine [cytosol] + H+ [cytosol]
   Genes: bin_48.peg.3013

41. Uridine permease
   Uridine [extracellular space] + H+ [extracellular space] <=> H+ [cytosol] + Uridine [cytosol]
   Genes: bin_48.peg.3013

42. Hexadecanoate transport via proton symport
   Palmitate [extracellular space] + H+ [extracellular space] <=> H+ [cytosol] + Palmitate [cytosol]
   Genes: bin_48.peg.2285

43. Transport of deoxycytidine, extracellular
   Deoxycytidine [extracellular space] + H+ [extracellular space] <=> H+ [cytosol] + Deoxycytidine [cytosol]
   Genes: bin_48.peg.3013

44. D-serine transport via proton symport, EC 2.A.3.1.-
   D-Serine [extracellular space] + H+ [extracellular space] <=> D-Serine [cytosol] + H+ [cytosol]
   Genes: bin_48.peg.1483 or bin_48.peg.620

45. SERt2, EC 2.A.42.-.-
   L-Serine [extracellular space] + H+ [extracellular space] <=> L-Serine [cytosol] + H+ [cytosol]
   Genes: bin_48.peg.1483 or bin_48.peg.620

46. D-xylose transport in via proton symport
   Xylose [extracellular space] + H+ [extracellular space] <=> Xylose [cytosol] + H+ [cytosol]
   Genes: bin_48.peg.3121

47. D-methionine transport via ABC system, EC 7.4.2.j
   D-Methionine [extracellular space] + H2O [cytosol] + ATP [cytosol] => D-Methionine [cytosol] + ADP [cytosol] + Phosphate [cytosol] + H+ [cytosol]
   Genes: bin_48.peg.3627 and bin_48.peg.1049 and bin_48.peg.1048

48. deoxyguanosine transport in via proton symport (periplasm)
   Deoxyguanosine [extracellular space] + H+ [extracellular space] <=> H+ [cytosol] + Deoxyguanosine [cytosol]
   Genes: bin_48.peg.3013

49. D-glucuronate transport via proton symport, reversible, EC 2.A.1.14.-
   Glucuronate [extracellular space] + H+ [extracellular space] <=> Glucuronate [cytosol] + H+ [cytosol]
   Genes: bin_48.peg.2957

50. NADH dehydrogenase (ubiquinone-8 & 3.5 protons), EC 1.6.5.3
   NADH [cytosol] + 4.5 H+ [cytosol] + Ubiquinone-8 [cytosol] <=> NAD [cytosol] + 3.5 H+ [extracellular space] + Ubiquinol-8 [cytosol]
   Genes: bin_48.peg.266 and bin_48.peg.256 and bin_48.peg.268 and bin_48.peg.261 and bin_48.peg.265 and bin_48.peg.263 and bin_48.peg.267 and bin_48.peg.259 and bin_48.peg.258 and bin_48.peg.255 and bin_48.peg.260 and bin_48.peg.264 and bin_48.peg.257 and bin_48.peg.262

51. deoxyinosine transport in via proton symport (periplasm)
   Deoxyinosine [extracellular space] + H+ [extracellular space] <=> Deoxyinosine [cytosol] + H+ [cytosol]
   Genes: bin_48.peg.3013

52. D-galacturonate transport via proton symport, reversible, EC 2.A.1.14.-
   D-Galacturonate [extracellular space] + H+ [extracellular space] <=> D-Galacturonate [cytosol] + H+ [cytosol]
   Genes: bin_48.peg.2957

53. Heme transport via ABC system
   Heme [extracellular space] + H2O [cytosol] + ATP [cytosol] => ADP [cytosol] + Phosphate [cytosol] + Heme [cytosol] + H+ [cytosol]
   Genes: bin_48.peg.416 or bin_48.peg.414 or bin_48.peg.415

54. D-alanine transport via proton symport, EC 2.A.3.1.-
   D-Alanine [extracellular space] + H+ [extracellular space] <=> H+ [cytosol] + D-Alanine [cytosol]
   Genes: bin_48.peg.1483 or bin_48.peg.620 or bin_48.peg.1483 or bin_48.peg.620

55. D-galactose transport in via proton symport
   Galactose [extracellular space] + H+ [extracellular space] <=> H+ [cytosol] + Galactose [cytosol]
   Genes: bin_48.peg.3121

56. K(+)-importing ATPase, EC 3.6.3.10, 3.6.3.12, 7.2.2.d
   H2O [cytosol] + ATP [cytosol] + K+ [extracellular space] => ADP [cytosol] + Phosphate [cytosol] + H+ [cytosol] + K+ [cytosol]
   Genes: bin_48.peg.3324 or bin_48.peg.3325 or bin_48.peg.3328

57. iron (II) transport via diffusion (extracellular to periplasm)
   Fe2+ [cytosol] <=> Fe2+ [extracellular space]
   Genes: bin_48.peg.1403

58. Maltose-ABC transport, EC 3.6.3.18, 3.6.3.19, 3.A.1.1.-
   H2O [cytosol] + ATP [cytosol] + Maltose [extracellular space] => ADP [cytosol] + Phosphate [cytosol] + H+ [cytosol] + Maltose [cytosol]
   Genes: bin_48.peg.3545 or bin_48.peg.3546

59. acetoacetate transport via proton symport
   Acetoacetate [extracellular space] + H+ [extracellular space] <=> H+ [cytosol] + Acetoacetate [cytosol]
   Genes: bin_48.peg.1618

60. Butyrate transport via proton symport, reversible
   Butyrate [extracellular space] + H+ [extracellular space] <=> Butyrate [cytosol] + H+ [cytosol]
   Genes: bin_48.peg.1618

61. Inorganic phosphate transporter, EC 2.A.20.-.-
   Phosphate [cytosol] + H+ [cytosol] => Phosphate [extracellular space] + H+ [extracellular space]
   Genes: bin_48.peg.788

62. ZN2t4
   Zn2+ [cytosol] + H+ [extracellular space] + K+ [extracellular space] <=> Zn2+ [extracellular space] + H+ [cytosol] + K+ [cytosol]
   Genes: bin_48.peg.1888 or bin_48.peg.2798 or bin_48.peg.2772 or bin_48.peg.2794 or bin_48.peg.2793 or bin_48.peg.2796

63. sulfate-transporting ATPase, EC 3.6.3.25
   Sulfate [extracellular space] + H2O [cytosol] + ATP [cytosol] => ADP [cytosol] + Phosphate [cytosol] + Sulfate [cytosol] + H+ [cytosol]
   Genes: bin_48.peg.653 and bin_48.peg.654 and bin_48.peg.655 and bin_48.peg.652

64. Proton sodium antiport
   Na+ [extracellular space] + H+ [cytosol] <=> Na+ [cytosol] + H+ [extracellular space]
   Genes: bin_48.peg.35 or bin_48.peg.35 or bin_48.peg.2378

65. Glycine betaine transport via proton symport, reversible, EC 2.A.1.6.-
   BET [extracellular space] + H+ [extracellular space] <=> H+ [cytosol] + BET [cytosol]
   Genes: bin_48.peg.27

66. Tetradecanoate transport via proton symport
   Myristic acid [extracellular space] + H+ [extracellular space] <=> H+ [cytosol] + Myristic acid [cytosol]
   Genes: bin_48.peg.2285

67. cobalt (Co+2) transport via diffusion (extracellular to periplasm)
   Co2+ [cytosol] <=> Co2+ [extracellular space]
   Genes: bin_48.peg.1219

68. Guanosine ion-coupled transport
   Guanosine [extracellular space] + H+ [extracellular space] <=> H+ [cytosol] + Guanosine [cytosol]
   Genes: bin_48.peg.3013

69. L-methionine S-oxide transport via ABC system
   L-Methionine S-oxide [extracellular space] + H2O [cytosol] + ATP [cytosol] => ADP [cytosol] + Phosphate [cytosol] + H+ [cytosol] + L-Methionine S-oxide [cytosol]
   Genes: bin_48.peg.3627 and bin_48.peg.1049 and bin_48.peg.1048

70. chloride (Cl-1) transport via diffusion (extracellular to periplasm)
   Cl- [cytosol] <=> Cl- [extracellular space]
   Genes: bin_48.peg.3113 or bin_48.peg.3113

71. Mercury (Hg+2) ABC transporter (periplasm)
   Hg2+ [cytosol] + H2O [cytosol] + ATP [cytosol] => Hg2+ [extracellular space] + ADP [cytosol] + Phosphate [cytosol] + H+ [cytosol]
   Genes: bin_48.peg.320

72. nitrate transport in via proton symport
   Nitrate [extracellular space] + H+ [extracellular space] <=> H+ [cytosol] + Nitrate [cytosol]
   Genes: bin_48.peg.2725 or bin_48.peg.2717 or bin_48.peg.2725

73. Nitrate reductase (Ubiquinol-8) (periplasm), EC 1.7.99.4
   2 H+ [cytosol] + Nitrate [cytosol] + Ubiquinol-8 [cytosol] => H2O [cytosol] + 2 H+ [extracellular space] + Nitrite [cytosol] + Ubiquinone-8 [cytosol]
   Genes: (bin_48.peg.2728 and bin_48.peg.2727 and bin_48.peg.2729 and bin_48.peg.2726) or bin_48.peg.2721

74. phosphate transport in/out via three Na+ symporter, EC 2.A.58.-.-
   Phosphate [extracellular space] + 3 Na+ [extracellular space] <=> Phosphate [cytosol] + 3 Na+ [cytosol]
   Genes: bin_48.peg.2268

75. cytochrome oxidase bd (menaquinol-8: 2 protons) (periplasm)
   0.5 O2 [cytosol] + 2 H+ [cytosol] + Menaquinol 8 [cytosol] => H2O [cytosol] + 2 H+ [extracellular space] + Menaquinone 8 [cytosol]
   Genes: bin_48.peg.1680 or bin_48.peg.1229 or bin_48.peg.2147 or bin_48.peg.2149 or bin_48.peg.1228 or bin_48.peg.1681 or bin_48.peg.399 or bin_48.peg.2150 or bin_48.peg.2148

76. L-fucose transport via proton symport
   L-Fucose [extracellular space] + H+ [extracellular space] <=> L-Fucose [cytosol] + H+ [cytosol]
   Genes: bin_48.peg.1333

77. cytochrome-c oxidase (H+/e- = 2), EC 1.9.3.1
   0.5 O2 [cytosol] + 6 H+ [cytosol] + 2 Cytochrome c2+ [cytosol] => H2O [cytosol] + 4 H+ [extracellular space] + 2 Cytochrome c3+ [cytosol]
   Genes: bin_48.peg.2280 and bin_48.peg.2281 and bin_48.peg.2278

78. thiosulfate transport via ABC system, EC 3.6.3.25, 7.3.2.d
   H2S2O3 [extracellular space] + H2O [cytosol] + ATP [cytosol] => ADP [cytosol] + Phosphate [cytosol] + H+ [cytosol] + H2S2O3 [cytosol]
   Genes: bin_48.peg.652 or bin_48.peg.655

79. potassium transport out via proton antiport, EC 2.A.37.-.-
   H+ [extracellular space] + K+ [cytosol] <=> H+ [cytosol] + K+ [extracellular space]
   Genes: bin_48.peg.2289

80. choline transport via proton symport (periplasm)
   Choline [extracellular space] + H+ [extracellular space] <=> H+ [cytosol] + Choline [cytosol]
   Genes: bin_48.peg.820

81. Octadecanoate transport via proton symport
   ocdca [extracellular space] + H+ [extracellular space] <=> H+ [cytosol] + ocdca [cytosol]
   Genes: bin_48.peg.2285

82. Potassium uptake, EC 1.A.1.-.-
   K+ [extracellular space] <=> K+ [cytosol]
   Genes: bin_48.peg.330

83. L-lysine transport out via proton antiport reversible
   L-Lysine [cytosol] + H+ [extracellular space] <=> L-Lysine [extracellular space] + H+ [cytosol]
   Genes: bin_48.peg.2373

84. adenine transport in via proton symport
   Adenine [extracellular space] + H+ [extracellular space] <=> H+ [cytosol] + Adenine [cytosol]
   Genes: bin_48.peg.3013

85. ATP phosphohydrolase (ferric-ion-transporting), EC 3.6.3.30, 7.2.2.e
   fe3 [extracellular space] + H2O [cytosol] + ATP [cytosol] => ADP [cytosol] + Phosphate [cytosol] + H+ [cytosol] + fe3 [cytosol]

86. O2 transport via diffusion
   O2 [extracellular space] <=> O2 [cytosol]

87. Methanol diffusion
   Methanol [extracellular space] <=> Methanol [cytosol]

88. CO2 transporter via diffusion
   CO2 [extracellular space] <=> CO2 [cytosol]

89. Glycogen transport via proton symport
   H+ [extracellular space] + Glycogen [extracellular space] => Glycogen [cytosol] + H+ [cytosol]

90. calcium transport in/out via proton antiporter, EC 2.A.19.-.-
   Ca2+ [extracellular space] + H+ [cytosol] => Ca2+ [cytosol] + H+ [extracellular space]

91. Biotin ABC transporter
   H2O [cytosol] + ATP [cytosol] + BIOT [extracellular space] => ADP [cytosol] + Phosphate [cytosol] + H+ [cytosol] + BIOT [cytosol]

92. ABC-type manganese permease complex, EC 3.6.3.35, 3.A.1.15.-, 7.2.2.c
   H2O [cytosol] + ATP [cytosol] + Mn2+ [extracellular space] => ADP [cytosol] + Phosphate [cytosol] + Mn2+ [cytosol] + H+ [cytosol]

93. thiamine transport via ABC system, EC 7.6.2.p
   H2O [cytosol] + ATP [cytosol] + Thiamin [extracellular space] => ADP [cytosol] + Phosphate [cytosol] + H+ [cytosol] + Thiamin [cytosol]

94. TRANS-RXNBWI-115525
   H+ [cytosol] + fe3 [extracellular space] => H+ [extracellular space] + fe3 [cytosol]

95. Copper transport via ABC system
   Cu2+ [extracellular space] + H2O [cytosol] + ATP [cytosol] => Cu2+ [cytosol] + ADP [cytosol] + Phosphate [cytosol] + H+ [cytosol]
   Genes: bin_48.peg.3032 or bin_48.peg.2192 or bin_48.peg.320

96. Copper-transporting ATPase, EC 3.6.3.-, 3.6.3.4, 3.A.3.-.-
   H2O [cytosol] + ATP [cytosol] + Cu2+ [cytosol] => ADP [cytosol] + Phosphate [cytosol] + Cu2+ [extracellular space] + H+ [cytosol]
   Genes: bin_48.peg.3032 or bin_48.peg.2192 or bin_48.peg.320

97. L-proline transport via diffusion (extracellular to periplasm)
   L-Proline [cytosol] <=> L-Proline [extracellular space]
   Genes: bin_48.peg.27

98. L-proline transport in via proton symport
   H+ [extracellular space] + L-Proline [extracellular space] <=> H+ [cytosol] + L-Proline [cytosol]
   Genes: bin_48.peg.27

99. magnesium transport in/out via permease (no H+), EC 1.A.35.-.-
   Mg [cytosol] <=> Mg [extracellular space]
   Genes: bin_48.peg.1219

100. Mg2+-importing ATPase, EC 3.6.3.2, 7.2.2.m
   H2O [cytosol] + ATP [cytosol] + Mg [extracellular space] => ADP [cytosol] + Phosphate [cytosol] + H+ [cytosol] + Mg [cytosol]

101. magnesium (Mg+2) transport in/out via proton antiport (periplasm)
   2 H+ [cytosol] + Mg [extracellular space] => 2 H+ [extracellular space] + Mg [cytosol]

Genes: bin_48.peg.3013, bin_48.peg.2725, bin_48.peg.2717, bin_48.peg.1680, bin_48.peg.3627, bin_48.peg.1049, bin_48.peg.1048, bin_48.peg.320, bin_48.peg.1483, bin_48.peg.620, bin_48.peg.788, bin_48.peg.758, bin_48.peg.3390, bin_48.peg.2195, bin_48.peg.28, bin_48.peg.3032, bin_48.peg.2192, bin_48.peg.2068, bin_48.peg.2069, bin_48.peg.2073, bin_48.peg.3121, bin_48.peg.1499, bin_48.peg.1009, bin_48.peg.3508, bin_48.peg.2912, bin_48.peg.2911, bin_48.peg.1823, bin_48.peg.1825, bin_48.peg.3199, bin_48.peg.1824, bin_48.peg.1822, bin_48.peg.1152, bin_48.peg.1155, bin_48.peg.1165, bin_48.peg.1161, bin_48.peg.1163, bin_48.peg.1157, bin_48.peg.1167, bin_48.peg.2349, bin_48.peg.1730, bin_48.peg.600, bin_48.peg.1159, bin_48.peg.1050, bin_48.peg.399, bin_48.peg.2150, bin_48.peg.2147, bin_48.peg.1228, bin_48.peg.1229, bin_48.peg.2149, bin_48.peg.2148, bin_48.peg.1681, bin_48.peg.2285, bin_48.peg.2957, bin_48.peg.266, bin_48.peg.256, bin_48.peg.268, bin_48.peg.261, bin_48.peg.265, bin_48.peg.263, bin_48.peg.267, bin_48.peg.259, bin_48.peg.258, bin_48.peg.255, bin_48.peg.260, bin_48.peg.264, bin_48.peg.257, bin_48.peg.262, bin_48.peg.416, bin_48.peg.414, bin_48.peg.415, bin_48.peg.3324, bin_48.peg.3325, bin_48.peg.3328, bin_48.peg.1403, bin_48.peg.3545, bin_48.peg.3546, bin_48.peg.1618, bin_48.peg.1888, bin_48.peg.2798, bin_48.peg.2772, bin_48.peg.2794, bin_48.peg.2793, bin_48.peg.2796, bin_48.peg.653, bin_48.peg.654, bin_48.peg.655, bin_48.peg.652, bin_48.peg.27, bin_48.peg.35, bin_48.peg.2378, bin_48.peg.2728, bin_48.peg.2727, bin_48.peg.2729, bin_48.peg.2726, bin_48.peg.2721, bin_48.peg.2718, bin_48.peg.2720, bin_48.peg.1219, bin_48.peg.3113, bin_48.peg.759, bin_48.peg.2268, bin_48.peg.1333, bin_48.peg.2280, bin_48.peg.2281, bin_48.peg.2278, bin_48.peg.2289, bin_48.peg.820, bin_48.peg.330, bin_48.peg.2373, bin_48.peg.2719

Subsystem: Transport